Pathway: Inositol phosphate metabolism - Maribacter sp. MJ134
KEGG pathway mare00562
Organism: Maribacter sp. MJ134 (Prokaryotes > Bacteria > Bacteroidota > Maribacter)
Derived from the reference map by orthology, which does not show that the pathway is active here.
Only part of this genome's gene assignments is listed here.
Class: Metabolism > Carbohydrate metabolism

[Reactions]
Glycerone phosphate => D-Glyceraldehyde 3-phosphate. D-Glyceraldehyde 3-phosphate <=> Glycerone phosphate (R01015, EC 5.3.1.1). Catalysed by triosephosphate isomerase (TIM): EJ994_08535.
